One subsystem of AGORA2 Salmonella enterica subsp enterica serovar Virchow str SL491, a genome-scale metabolic model of Salmonella enterica subsp enterica serovar Virchow str SL491, version 2.01: 36 reactions and 31 genes.

- ATP + Cobinamide + H+ ⇌ Adenosyl cobinamide + triphosphate(5-) in the cytosol. Cobinamide adenyltransferase (EC 2.5.1.17), encoded by SEV_RS15900.
- Adenosyl cobinamide + ATP → Adenosyl cobinamide phosphate + ADP + H+ in the cytosol. Adenosyl cobinamide kinase (EC 2.7.1.156), encoded by SEV_RS14310 or (WP_000951817.1 or SEV_RS00805).
- Adenosyl cobinamide phosphate + GTP + H+ → Adenosine-GDP-cobinamide + Diphosphate in the cytosol. Adenosyl cobinamide phosphate guanyltransferase (EC 2.7.1.156), encoded by 465517.1.2913_35.peg.
- Adenosine-GDP-cobinamide + N1-(alpha-D-ribosyl)-5,6-dimethylbenzimidazole → Adenosylcobalamin + GMP + H+ in the cytosol. Adenosylcobalamin 5-phosphate synthase (EC 3.1.3.73), encoded by 465517.1.2914_37.peg.
- Adenosyl cobinamide + GTP → Adenosyl cobinamide phosphate + GDP + H+ in the cytosol. Adenosyl cobinamide kinase (GTP) (EC 2.7.1.156), encoded by SEV_RS14310 or (SEV_RS00805 or WP_000951817.1).
- 2 Cob(I)alamin + H+ + NAD+ ⇌ 2 Cob(II)alamin + NADH in the cytosol. NADH cobIIalamin oxidoreductase (EC 1.16.1.4), encoded by SEV_RS14135.
- S-Adenosyl-L-methionine + cobalt-precorrin 3 → S-Adenosyl-L-homocysteine + cobalt-precorrin 4 in the cytosol. precorrin-3B C17-methyltransferase (EC 2.1.1.131), encoded by 465517.1.2903_9.peg or 465517.1.2904_9_24.peg.
- S-Adenosyl-L-methionine + Precorrin 1 ⇌ S-Adenosyl-L-homocysteine + dihydrosirohydrochlorin in the cytosol. S adenosyl L methionine precorrin 1 C methyltransferase, encoded by SEV_RS07170.
- S-Adenosyl-L-methionine + Uroporphyrinogen III ⇌ S-Adenosyl-L-homocysteine + H+ + Precorrin 1 in the cytosol. S adenosyl L methionine uroporphyrinogen III C methyltransferase, encoded by SEV_RS07170.
- S-Adenosyl-L-methionine + dihydrosirohydrochlorin → S-Adenosyl-L-homocysteine + H+ + Precorrin 3 A in the cytosol. precorrin-2 C20-methyltransferase (EC 2.1.1.130), encoded by 465517.1.2907.peg.
- dihydrosirohydrochlorin + NAD+ → H+ + NADH + sirohydrochlorin in the cytosol. sirohydrochlorin dehydrogenase (NAD) (EC 1.3.1.76, 2.1.1.107), encoded by 465517.1.1457_1_2.peg or 465517.1.1457_1_2.peg.
- Co2+ + sirohydrochlorin → cobalt-precorrin 2 + H+ in the cytosol. sirohydrochlorin cobaltochelatase, irreversible (EC 4.99.1.3), encoded by 465517.1.2906_3.peg.
- Fe2+ + sirohydrochlorin → 3 H+ + Siroheme in the cytosol. sirohydrochlorin ferrochelatase (EC 2.1.1.107, 1.3.1.76, 4.99.1.4), encoded by SEV_RS07170 or SEV_RS14275.
- S-Adenosyl-L-methionine + cobalt-precorrin 4 → S-Adenosyl-L-homocysteine + cobalt-precorrin 5 + H+ in the cytosol. precorrin-4 C11-methyltransferase (EC 2.1.1.133), no gene assigned.
- S-Adenosyl-L-methionine + cobalt-precorrin 5 + H2O → Acetaldehyde + S-Adenosyl-L-homocysteine + cobalt-precorrin 6 + H+ in the cytosol. precorrin-5 C1-methyltransferase (EC 2.1.1.-), no gene assigned.
- cobalt-precorrin 6 + H+ + NADPH → cobalt-dihydro-precorrin 6 + NADP+ in the cytosol. precorrin-6A reductase (EC 1.3.1.54), encoded by 465517.1.2905_15.peg.
- 2 S-Adenosyl-L-methionine + cobalt-dihydro-precorrin 6 → 2 S-Adenosyl-L-homocysteine + CO2 + cobalt-precorrin 8 + H+ in the cytosol. precorrin-6Y C5,15-methyltransferase (decarboxylating) (EC 2.1.1.132), encoded by 465517.1.2900_21.peg.
- cobalt-precorrin 8 ⇌ Cobyrinate in the cytosol. precorrin-8X methylmutase (EC 5.4.1.2), encoded by 465517.1.2898_24.peg or 465517.1.2904_9_24.peg.
- 2 ATP + Cobyrinate + 2 L-glutamine + H2O → 2 ADP + Cob(II)yrinate a,c diamide + 2 L-glutamate + H+ + Diphosphate in the cytosol. Cob(II)yrinate a,c-diamide synthase (glutamine-hydrolysing) (EC 6.3.1.-), encoded by 465517.1.2896_27.peg.
- 2 Cob(II)yrinate a,c diamide + NADH → 2 Cob(I)yrinate a,c diamide + H+ + NAD+ in the cytosol. cob(II)yrinic acid a,c-diamide reductase (EC 1.16.8.1), no gene assigned.
- ATP + Cob(I)yrinate a,c diamide + H+ → Adenosyl cobyrinate diamide + triphosphate(5-) in the cytosol. cob(I)yrinic acid a,c-diamide adenosyltransferase (EC 2.5.1.17), encoded by 465517.1.2469_31.peg or 465517.1.2881_30_31.peg or 465517.1.2881_30_31.peg or 465517.1.3238_31.peg.
- Adenosyl cobyrinate diamide + 4 ATP + 4 L-glutamine + 4 H2O → adenosyl-cobyric acid + 4 ADP + 4 L-glutamate + 4 H+ + 4 phosphate in the cytosol. adenosylcobyric acid synthase (glutamine-hydrolysing) (EC 6.3.5.10), encoded by 465517.1.2912.peg.
- adenosyl-cobyric acid + 1-Aminopropan-2-ol + ATP → Adenosyl cobinamide + ADP + H+ + phosphate in the cytosol. adenosylcobinamide-phosphate synthase (EC 6.3.1.10), encoded by 465517.1.2913_35.peg or 465517.1.3831.peg.
- adenosyl-cobyric acid + D-1-Aminopropan-2-ol O-phosphate + ATP → Adenosyl cobinamide phosphate + ADP + H+ + phosphate in the cytosol. adenosylcobinamide-phosphate synthase (EC 6.3.1.10), encoded by 465517.1.2897_33.peg.
- S-Adenosyl-L-methionine + Cobalt-precorrin-5b → S-Adenosyl-L-homocysteine + cobalt-precorrin 6 in the cytosol. Precorrin-5 C1-methyltransferase, step 2, encoded by 465517.1.2899_13.peg.
- 2 S-Adenosyl-L-methionine + Coproporphyrinogen III → 2 CO2 + 2 5-Deoxyadenosine + 2 L-methionine + Protoporphyrinogen IX in the cytosol. Oxygen Independent coproporphyrinogen-III oxidase (EC 1.3.99.22), encoded by SEV_RS04335.
- 3 Fumarate + Protoporphyrinogen IX → Protoporphyrin + 3 Succinate in the cytosol. protoporphyrinogen oxidase (anaerobic) (EC 1.3.3.4), encoded by SEV_RS04420.
- ATP + L-threonine → ADP + H+ + L-Threonine O-3-phosphate in the cytosol. L threonine kinase (EC 2.7.1.177), no gene assigned.
- H+ + L-Threonine O-3-phosphate → D-1-Aminopropan-2-ol O-phosphate + CO2 in the cytosol. threonine-phosphate decarboxylase (EC 4.1.1.81), encoded by 465517.1.4383.peg.
- S-Adenosyl-L-methionine + Precorrin 3B → S-Adenosyl-L-homocysteine + 3 H+ + Precorrin 4 in the cytosol. precorrin-3B C17-methyltransferase (EC 2.1.1.131), encoded by 465517.1.2903_9.peg or 465517.1.2904_9_24.peg.
- S-Adenosyl-L-methionine + Precorrin 4 → S-Adenosyl-L-homocysteine + H+ + Precorrin 5 in the cytosol. precorrin-4 C11-methyltransferase (EC 2.1.1.133), encoded by 465517.1.2902.peg.
- H+ + NADPH + Precorrin 6A → NADP+ + Precorrin 6B in the cytosol. precorrin-6A reductase (EC 1.3.1.54), encoded by 465517.1.2905_15.peg.
- 2 S-Adenosyl-L-methionine + Precorrin 6B → 2 S-Adenosyl-L-homocysteine + CO2 + 2 H+ + Precorrin 8 in the cytosol. precorrin-6Y C5,15-methyltransferase (decarboxylating) (EC 2.1.1.132), encoded by 465517.1.2901_17.peg.
- H+ + Precorrin 8 → Hydrogenobyrinate in the cytosol. precorrin-8X methylmutase (EC 5.4.1.2), encoded by 465517.1.2898_24.peg or 465517.1.2904_9_24.peg.
- 2 ATP + 2 L-glutamine + H2O + Hydrogenobyrinate → 2 ADP + 2 L-glutamate + H+ + Hydrogenobyrinate a,c diamide + Diphosphate in the cytosol. Hydrogenobyrinate  <=> Hydrogenobyrinate a,c diamide (EC 6.3.5.9, 6.3.5.11), encoded by 465517.1.2896_27.peg.
- N1-(5-Phospho-alpha-D-ribosyl)-5,6-dimethylbenzimidazole + H2O → phosphate + N1-(alpha-D-ribosyl)-5,6-dimethylbenzimidazole in the cytosol. alpha-ribazole 5-phosphate phosphatase (EC 3.1.3.-), encoded by SEV_RS21815.

Subsystem: Vitamin B12 metabolism